Pathway: Galactose metabolism - Amycolatopsis sp. TNS106
KEGG pathway amys00052
Organism: Amycolatopsis sp. TNS106 (Prokaryotes > Bacteria > Actinomycetota > Amycolatopsis)
Genes are placed on KEGG's reference pathway by orthology. The organism may not use every step.
Only part of this genome's gene assignments is listed here.
Class: Metabolism > Carbohydrate metabolism

Galactose degradation, Leloir pathway, galactose => alpha-D-glucose-1P (module M00632, complete in this genome)
Step 1: D-Galactose => alpha-D-Galactose. Reaction R10619.
Step 2: alpha-D-Galactose => alpha-D-Galactose 1-phosphate. ATP + alpha-D-Galactose <=> ADP + alpha-D-Galactose 1-phosphate (R01092, EC 2.7.1.6). Catalysed by galactokinase: galK (CVV72_17240).
Step 3: alpha-D-Galactose 1-phosphate + UDP-glucose <=> UDP-alpha-D-galactose + D-Glucose 1-phosphate. Reaction R00955.
Step 4: UDP-alpha-D-galactose <=> UDP-glucose. UDP-glucose <=> UDP-alpha-D-galactose (R00291, EC 5.1.3.2). Catalysed by UDP-glucose 4-epimerase: CVV72_26490.

Further reactions
* UDP-alpha-D-galactose <=> UDP-alpha-D-galactofuranose (R00505, EC 5.4.99.9). Catalysed by UDP-galactopyranose mutase: glf (CVV72_27840).
* D-Galactonate => 2-Dehydro-3-deoxy-D-galactonate. D-Galactonate <=> 2-Dehydro-3-deoxy-D-galactonate + H2O (R03033, EC 4.2.1.6). Catalysed by galactonate dehydratase: CVV72_01720.
* Sucrose => D-Glucose + D-Fructose. Sucrose + H2O <=> D-Fructose + D-Glucose (R00801, EC 3.2.1.20). Catalysed by alpha-glucosidase: CVV72_19580.

Modules complete in this genome
* Galactonate degradation, De Ley-Doudoroff pathway, galactonate => glycerate-3P (M00552)
* Galactose degradation, Leloir pathway, galactose => alpha-D-glucose-1P (M00632)
* UDP-Gal biosynthesis, Gal => UDP-Gal (M00554)
* UDP-Galf biosynthesis, UDP-Glc => UDP-Galf (M01004)
